Transport [ce, erm] in Saccharomyces cerevisiae S288C
Subsystem of The Consensus Genome-Scale Metabolic Model of Yeast (hongzhonglu/digital_cell_course), a genome-scale metabolic model of Saccharomyces cerevisiae S288C. It holds 44 reactions.

- 1-phosphatidyl-1D-myo-inositol (1-16:0, 2-16:1) [endoplasmic reticulum membrane] <-> 1-phosphatidyl-1D-myo-inositol (1-16:0, 2-16:1) [cell envelope]. 1-phosphatidyl-1D-myo-inositol (1-16:0, 2-16:1) transport, ER membrane-cell envelope, no gene assigned.
- 1-phosphatidyl-1D-myo-inositol (1-16:1, 2-16:1) [endoplasmic reticulum membrane] <-> 1-phosphatidyl-1D-myo-inositol (1-16:1, 2-16:1) [cell envelope]. 1-phosphatidyl-1D-myo-inositol (1-16:1, 2-16:1) transport, ER membrane-cell envelope, no gene assigned.
- 1-phosphatidyl-1D-myo-inositol (1-18:0, 2-16:1) [endoplasmic reticulum membrane] <-> 1-phosphatidyl-1D-myo-inositol (1-18:0, 2-16:1) [cell envelope]. 1-phosphatidyl-1D-myo-inositol (1-18:0, 2-16:1) transport, ER membrane-cell envelope, no gene assigned.
- 1-phosphatidyl-1D-myo-inositol (1-18:1, 2-16:1) [endoplasmic reticulum membrane] <-> 1-phosphatidyl-1D-myo-inositol (1-18:1, 2-16:1) [cell envelope]. 1-phosphatidyl-1D-myo-inositol (1-18:1, 2-16:1) transport, ER membrane-cell envelope, no gene assigned.
- 1-phosphatidyl-1D-myo-inositol (1-16:0, 2-18:1) [endoplasmic reticulum membrane] <-> 1-phosphatidyl-1D-myo-inositol (1-16:0, 2-18:1) [cell envelope]. 1-phosphatidyl-1D-myo-inositol (1-16:0, 2-18:1) transport, ER membrane-cell envelope, no gene assigned.
- 1-phosphatidyl-1D-myo-inositol (1-16:1, 2-18:1) [endoplasmic reticulum membrane] <-> 1-phosphatidyl-1D-myo-inositol (1-16:1, 2-18:1) [cell envelope]. 1-phosphatidyl-1D-myo-inositol (1-16:1, 2-18:1) transport, ER membrane-cell envelope, no gene assigned.
- 1-phosphatidyl-1D-myo-inositol (1-18:0, 2-18:1) [endoplasmic reticulum membrane] <-> 1-phosphatidyl-1D-myo-inositol (1-18:0, 2-18:1) [cell envelope]. 1-phosphatidyl-1D-myo-inositol (1-18:0, 2-18:1) transport, ER membrane-cell envelope, no gene assigned.
- 1-phosphatidyl-1D-myo-inositol (1-18:1, 2-18:1) [endoplasmic reticulum membrane] <-> 1-phosphatidyl-1D-myo-inositol (1-18:1, 2-18:1) [cell envelope]. 1-phosphatidyl-1D-myo-inositol (1-18:1, 2-18:1) transport, ER membrane-cell envelope, no gene assigned.
- phosphatidylcholine (1-16:0, 2-16:1) [endoplasmic reticulum membrane] <-> phosphatidylcholine (1-16:0, 2-16:1) [cell envelope]. phosphatidylcholine (1-16:0, 2-16:1) transport, ER membrane-cell envelope, no gene assigned.
- phosphatidylcholine (1-16:1, 2-16:1) [endoplasmic reticulum membrane] <-> phosphatidylcholine (1-16:1, 2-16:1) [cell envelope]. phosphatidylcholine (1-16:1, 2-16:1) transport, ER membrane-cell envelope, no gene assigned.
- phosphatidylcholine (1-18:0, 2-16:1) [endoplasmic reticulum membrane] <-> phosphatidylcholine (1-18:0, 2-16:1) [cell envelope]. phosphatidylcholine (1-18:0, 2-16:1) transport, ER membrane-cell envelope, no gene assigned.
- phosphatidylcholine (1-18:1, 2-16:1) [endoplasmic reticulum membrane] <-> phosphatidylcholine (1-18:1, 2-16:1) [cell envelope]. phosphatidylcholine (1-18:1, 2-16:1) transport, ER membrane-cell envelope, no gene assigned.
- phosphatidylcholine (1-16:0, 2-18:1) [endoplasmic reticulum membrane] <-> phosphatidylcholine (1-16:0, 2-18:1) [cell envelope]. phosphatidylcholine (1-16:0, 2-18:1) transport, ER membrane-cell envelope, no gene assigned.
- phosphatidylcholine (1-16:1, 2-18:1) [endoplasmic reticulum membrane] <-> phosphatidylcholine (1-16:1, 2-18:1) [cell envelope]. phosphatidylcholine (1-16:1, 2-18:1) transport, ER membrane-cell envelope, no gene assigned.
- phosphatidylcholine (1-18:0, 2-18:1) [endoplasmic reticulum membrane] <-> phosphatidylcholine (1-18:0, 2-18:1) [cell envelope]. phosphatidylcholine (1-18:0, 2-18:1) transport, ER membrane-cell envelope, no gene assigned.
- phosphatidylcholine (1-18:1, 2-18:1) [endoplasmic reticulum membrane] <-> phosphatidylcholine (1-18:1, 2-18:1) [cell envelope]. phosphatidylcholine (1-18:1, 2-18:1) transport, ER membrane-cell envelope, no gene assigned.
- lignoceric acid [cell envelope] <-> lignoceric acid [endoplasmic reticulum membrane]. lignoceric acid transport, cell envelope-ER membrane, no gene assigned.
- cerotic acid [cell envelope] <-> cerotic acid [endoplasmic reticulum membrane]. cerotic acid transport, cell envelope-ER membrane, no gene assigned.
- phosphatidate (1-16:0, 2-16:1) [cell envelope] <-> phosphatidate (1-16:0, 2-16:1) [endoplasmic reticulum membrane]. phosphatidate (1-16:0, 2-16:1) transport, cell envelope-ER membrane, no gene assigned.
- phosphatidate (1-16:1, 2-16:1) [cell envelope] <-> phosphatidate (1-16:1, 2-16:1) [endoplasmic reticulum membrane]. phosphatidate (1-16:1, 2-16:1) transport, cell envelope-ER membrane, no gene assigned.
- phosphatidate (1-18:0, 2-16:1) [cell envelope] <-> phosphatidate (1-18:0, 2-16:1) [endoplasmic reticulum membrane]. phosphatidate (1-18:0, 2-16:1) transport, cell envelope-ER membrane, no gene assigned.
- phosphatidate (1-18:1, 2-16:1) [cell envelope] <-> phosphatidate (1-18:1, 2-16:1) [endoplasmic reticulum membrane]. phosphatidate (1-18:1, 2-16:1) transport, cell envelope-ER membrane, no gene assigned.
- phosphatidate (1-16:0, 2-18:1) [cell envelope] <-> phosphatidate (1-16:0, 2-18:1) [endoplasmic reticulum membrane]. phosphatidate (1-16:0, 2-18:1) transport, cell envelope-ER membrane, no gene assigned.
- phosphatidate (1-16:1, 2-18:1) [cell envelope] <-> phosphatidate (1-16:1, 2-18:1) [endoplasmic reticulum membrane]. phosphatidate (1-16:1, 2-18:1) transport, cell envelope-ER membrane, no gene assigned.
- phosphatidate (1-18:0, 2-18:1) [cell envelope] <-> phosphatidate (1-18:0, 2-18:1) [endoplasmic reticulum membrane]. phosphatidate (1-18:0, 2-18:1) transport, cell envelope-ER membrane, no gene assigned.
- phosphatidate (1-18:1, 2-18:1) [cell envelope] <-> phosphatidate (1-18:1, 2-18:1) [endoplasmic reticulum membrane]. phosphatidate (1-18:1, 2-18:1) transport, cell envelope-ER membrane, no gene assigned.
- 1-phosphatidyl-1D-myo-inositol 4-phosphate (1-16:0, 2-16:1) [cell envelope] <-> 1-phosphatidyl-1D-myo-inositol 4-phosphate (1-16:0, 2-16:1) [endoplasmic reticulum membrane]. 1-phosphatidyl-1D-myo-inositol 4-phosphate (1-16:0, 2-16:1) transport, cell envelope-ER membrane, no gene assigned.
- 1-phosphatidyl-1D-myo-inositol 4-phosphate (1-16:1, 2-16:1) [cell envelope] <-> 1-phosphatidyl-1D-myo-inositol 4-phosphate (1-16:1, 2-16:1) [endoplasmic reticulum membrane]. 1-phosphatidyl-1D-myo-inositol 4-phosphate (1-16:1, 2-16:1) transport, cell envelope-ER membrane, no gene assigned.
- 1-phosphatidyl-1D-myo-inositol 4-phosphate (1-18:0, 2-16:1) [cell envelope] <-> 1-phosphatidyl-1D-myo-inositol 4-phosphate (1-18:0, 2-16:1) [endoplasmic reticulum membrane]. 1-phosphatidyl-1D-myo-inositol 4-phosphate (1-18:0, 2-16:1) transport, cell envelope-ER membrane, no gene assigned.
- 1-phosphatidyl-1D-myo-inositol 4-phosphate (1-18:1, 2-16:1) [cell envelope] <-> 1-phosphatidyl-1D-myo-inositol 4-phosphate (1-18:1, 2-16:1) [endoplasmic reticulum membrane]. 1-phosphatidyl-1D-myo-inositol 4-phosphate (1-18:1, 2-16:1) transport, cell envelope-ER membrane, no gene assigned.
- 1-phosphatidyl-1D-myo-inositol 4-phosphate (1-16:0, 2-18:1) [cell envelope] <-> 1-phosphatidyl-1D-myo-inositol 4-phosphate (1-16:0, 2-18:1) [endoplasmic reticulum membrane]. 1-phosphatidyl-1D-myo-inositol 4-phosphate (1-16:0, 2-18:1) transport, cell envelope-ER membrane, no gene assigned.
- 1-phosphatidyl-1D-myo-inositol 4-phosphate (1-16:1, 2-18:1) [cell envelope] <-> 1-phosphatidyl-1D-myo-inositol 4-phosphate (1-16:1, 2-18:1) [endoplasmic reticulum membrane]. 1-phosphatidyl-1D-myo-inositol 4-phosphate (1-16:1, 2-18:1) transport, cell envelope-ER membrane, no gene assigned.
- 1-phosphatidyl-1D-myo-inositol 4-phosphate (1-18:0, 2-18:1) [cell envelope] <-> 1-phosphatidyl-1D-myo-inositol 4-phosphate (1-18:0, 2-18:1) [endoplasmic reticulum membrane]. 1-phosphatidyl-1D-myo-inositol 4-phosphate (1-18:0, 2-18:1) transport, cell envelope-ER membrane, no gene assigned.
- 1-phosphatidyl-1D-myo-inositol 4-phosphate (1-18:1, 2-18:1) [cell envelope] <-> 1-phosphatidyl-1D-myo-inositol 4-phosphate (1-18:1, 2-18:1) [endoplasmic reticulum membrane]. 1-phosphatidyl-1D-myo-inositol 4-phosphate (1-18:1, 2-18:1) transport, cell envelope-ER membrane, no gene assigned.
- 1-phosphatidyl-1D-myo-inositol 4,5-bisphosphate (1-16:0, 2-16:1) [cell envelope] <-> 1-phosphatidyl-1D-myo-inositol 4,5-bisphosphate (1-16:0, 2-16:1) [endoplasmic reticulum membrane]. 1-phosphatidyl-1D-myo-inositol 4,5-bisphosphate (1-16:0, 2-16:1) transport, cell envelope-ER membrane, no gene assigned.
- 1-phosphatidyl-1D-myo-inositol 4,5-bisphosphate (1-16:1, 2-16:1) [cell envelope] <-> 1-phosphatidyl-1D-myo-inositol 4,5-bisphosphate (1-16:1, 2-16:1) [endoplasmic reticulum membrane]. 1-phosphatidyl-1D-myo-inositol 4,5-bisphosphate (1-16:1, 2-16:1) transport, cell envelope-ER membrane, no gene assigned.
- 1-phosphatidyl-1D-myo-inositol 4,5-bisphosphate (1-18:0, 2-16:1) [cell envelope] <-> 1-phosphatidyl-1D-myo-inositol 4,5-bisphosphate (1-18:0, 2-16:1) [endoplasmic reticulum membrane]. 1-phosphatidyl-1D-myo-inositol 4,5-bisphosphate (1-18:0, 2-16:1) transport, cell envelope-ER membrane, no gene assigned.
- 1-phosphatidyl-1D-myo-inositol 4,5-bisphosphate (1-18:1, 2-16:1) [cell envelope] <-> 1-phosphatidyl-1D-myo-inositol 4,5-bisphosphate (1-18:1, 2-16:1) [endoplasmic reticulum membrane]. 1-phosphatidyl-1D-myo-inositol 4,5-bisphosphate (1-18:1, 2-16:1) transport, cell envelope-ER membrane, no gene assigned.
- 1-phosphatidyl-1D-myo-inositol 4,5-bisphosphate (1-16:0, 2-18:1) [cell envelope] <-> 1-phosphatidyl-1D-myo-inositol 4,5-bisphosphate (1-16:0, 2-18:1) [endoplasmic reticulum membrane]. 1-phosphatidyl-1D-myo-inositol 4,5-bisphosphate (1-16:0, 2-18:1) transport, cell envelope-ER membrane, no gene assigned.
- 1-phosphatidyl-1D-myo-inositol 4,5-bisphosphate (1-16:1, 2-18:1) [cell envelope] <-> 1-phosphatidyl-1D-myo-inositol 4,5-bisphosphate (1-16:1, 2-18:1) [endoplasmic reticulum membrane]. 1-phosphatidyl-1D-myo-inositol 4,5-bisphosphate (1-16:1, 2-18:1) transport, cell envelope-ER membrane, no gene assigned.
- 1-phosphatidyl-1D-myo-inositol 4,5-bisphosphate (1-18:0, 2-18:1) [cell envelope] <-> 1-phosphatidyl-1D-myo-inositol 4,5-bisphosphate (1-18:0, 2-18:1) [endoplasmic reticulum membrane]. 1-phosphatidyl-1D-myo-inositol 4,5-bisphosphate (1-18:0, 2-18:1) transport, cell envelope-ER membrane, no gene assigned.
- 1-phosphatidyl-1D-myo-inositol 4,5-bisphosphate (1-18:1, 2-18:1) [cell envelope] <-> 1-phosphatidyl-1D-myo-inositol 4,5-bisphosphate (1-18:1, 2-18:1) [endoplasmic reticulum membrane]. 1-phosphatidyl-1D-myo-inositol 4,5-bisphosphate (1-18:1, 2-18:1) transport, cell envelope-ER membrane, no gene assigned.
- zymosteryl palmitoleate [endoplasmic reticulum membrane] <-> zymosteryl palmitoleate [cell envelope]. zymosteryl palmitoleate transport, ER membrane-cell envelope, no gene assigned.
- zymosteryl oleate [endoplasmic reticulum membrane] <-> zymosteryl oleate [cell envelope]. zymosteryl oleate transport, ER membrane-cell envelope, no gene assigned.